One subsystem of Path2Models BMID000000142833, a genome-scale metabolic model of Salmonella enterica subsp. enterica serovar Typhi str. Ty21a: 6 reactions and 6 genes.
The model assigns no subsystems; reactions are grouped by the KEGG pathway of their KEGG reaction, so a group may be only a fragment of its pathway. Arrows are two-way because the pipeline did not curate directions.

reaction | equation | compartment | EC | gene rule | PMID
1D-myo-inositol-3-phosphate lyase (isomerizing) | beta-D-glucose 6-phosphate(2-) ⇌ 1D-myo-inositol 3-phosphate(2-) | intracellular | 5.5.1.4 | - | -
1D-myo-Inositol 3-phosphate phosphohydrolase | H2O + 1D-myo-inositol 3-phosphate(2-) ⇌ myo-inositol + phosphate | intracellular | 3.1.3.25 | MetaCyc_GH9O_383_MONOMER | -
dTDP-4-dehydro-6-deoxy-D-glucose 3,5-epimerase | dTDP-4-dehydro-6-deoxy-L-mannose(2-) ⇌ dTDP-4-dehydro-6-deoxy-alpha-D-glucose | intracellular | 5.1.3.13 | MetaCyc_GH9O_934_MONOMER | -
dTDPglucose 4,6-hydro-lyase | H2O + dTDP-4-dehydro-6-deoxy-alpha-D-glucose ⇌ dTDP-alpha-D-glucose | intracellular | 4.2.1.46 | MetaCyc_GH9O_931_MONOMER or MetaCyc_GH9O_4857_MONOMER | -
dTTP:alpha-D-glucose-1-phosphate thymidylyltransferase | H(+) + diphosphate(3-) + dTDP-alpha-D-glucose ⇌ H(+) + dTTP(3-) + alpha-D-glucose 1-phosphate(2-) | intracellular | 2.7.7.24, 2.7.7.33 | MetaCyc_GH9O_4858_MONOMER | -
dTDP-6-deoxy-L-talose:NADP+ 4-oxidoreductase | H(+) + dTDP-4-dehydro-6-deoxy-L-mannose(2-) + NADPH ⇌ NADP(+) + dTDP-6-deoxy-beta-L-mannose | intracellular | 1.1.1.133, 1.1.1.134 | MetaCyc_GH9O_932_MONOMER | -

Genes: MetaCyc_GH9O_383_MONOMER, MetaCyc_GH9O_931_MONOMER, MetaCyc_GH9O_4857_MONOMER, MetaCyc_GH9O_4858_MONOMER, MetaCyc_GH9O_934_MONOMER, MetaCyc_GH9O_932_MONOMER

Subsystem: Streptomycin biosynthesis